Transport, Inner Membrane in an organism or community that the file does not name (part 3 of 3)
Subsystem of P1_G3 (Mvgnu/glyclact), a genome-scale metabolic model of an organism or community that the file does not name. It holds 375 reactions and 297 genes.
The model file names no subsystems; reactions are grouped by the subsystem or pathway that their identifiers have in BiGG, VMH, KEGG or MetaCyc, so a group may be only a fragment of its pathway.

- ATP [cytosol] + H2O [cytosol] + Phosphatidylglycerophosphate (dihexadecanoyl, n-C16:0) [cytosol] => ADP [cytosol] + H+ [cytosol] + Phosphatidylglycerophosphate (dihexadecanoyl, n-C16:0) [periplasm] + Phosphate [cytosol]. Phosphatidylglycerophosphate transport via ABC system (n-C16:0, periplasm), encoded by IHANNKHC_00684 or IHANNKHC_02689. MetaNetX MNXR102553.
- ATP [cytosol] + H2O [cytosol] + Phosphatidylglycerophosphate (dihexadec-9-enoyl, n-C16:1) [cytosol] => ADP [cytosol] + H+ [cytosol] + Phosphatidylglycerophosphate (dihexadec-9-enoyl, n-C16:1) [periplasm] + Phosphate [cytosol]. Phosphatidylglycerophosphate transport via ABC system (n-C16:1, periplasm), encoded by IHANNKHC_00684 or IHANNKHC_02689. MetaNetX MNXR102554.
- ATP [cytosol] + H2O [cytosol] + Phosphatidylglycerophosphate (dioctadecanoyl, n-C18:0) [cytosol] => ADP [cytosol] + H+ [cytosol] + Phosphatidylglycerophosphate (dioctadecanoyl, n-C18:0) [periplasm] + Phosphate [cytosol]. Phosphatidylglycerophosphate transport via ABC system (n-C18:0, periplasm), encoded by IHANNKHC_00684 or IHANNKHC_02689. MetaNetX MNXR102555.
- ATP [cytosol] + H2O [cytosol] + Phosphatidylglycerophosphate (dioctadec-11-enoyl, n-C18:1) [cytosol] => ADP [cytosol] + H+ [cytosol] + Phosphatidylglycerophosphate (dioctadec-11-enoyl, n-C18:1) [periplasm] + Phosphate [cytosol]. Phosphatidylglycerophosphate transport via ABC system (n-C18:1, periplasm), encoded by IHANNKHC_00684 or IHANNKHC_02689. MetaNetX MNXR102558.
- ATP [cytosol] + H2O [cytosol] + Protoheme [periplasm] => ADP [cytosol] + H+ [cytosol] + Protoheme [cytosol] + Phosphate [cytosol]. Protoheme transport via ABC system  periplasm to cytosol, encoded by IHANNKHC_01433 and IHANNKHC_04385 and IHANNKHC_04386 and IHANNKHC_04387.
- Sodium [periplasm] + (R)-Pantothenate [periplasm] => Sodium [cytosol] + (R)-Pantothenate [cytosol]. Pantothenate sodium symporter (periplasm), encoded by IHANNKHC_02077. Rhea 29927, 29928; MetaNetX MNXR103054.
- Propanal [cytosol] <=> Propanal [periplasm]. Propanal transport via channel (periplasm), no gene assigned. MetaNetX MNXR103071.
- Sodium [periplasm] + Propionate (n-C3:0) [periplasm] => Sodium [cytosol] + Propionate (n-C3:0) [cytosol]. Na+/Propionate symporter (periplasm), encoded by IHANNKHC_02035. MetaNetX MNXR103093.
- H+ [periplasm] + Phenylpropanoate [periplasm] => H+ [cytosol] + Phenylpropanoate [cytosol]. 3-phenylpropionate transport via proton symport, reversible (periplasm), encoded by IHANNKHC_01879. MetaNetX MNXR103135.
- Reduced pyrroloquinoline-quinone [cytosol] <=> Reduced pyrroloquinoline-quinone [periplasm]. Pyrrolo quinoline quinone transport inner membrane, no gene assigned.
- Pyrroloquinoline-quinone [cytosol] <=> Pyrroloquinoline-quinone [periplasm]. Pyrrolo quinoline quinone transport inner membrane, no gene assigned.
- ATP [cytosol] + H2O [cytosol] + L-Prolinylglycine [periplasm] => ADP [cytosol] + H+ [cytosol] + Phosphate [cytosol] + L-Prolinylglycine [cytosol]. L-Prolinylglycine (Pro-Gly) transport via ABC system (periplasm), encoded by (IHANNKHC_00328 and IHANNKHC_00329 and IHANNKHC_00330 and IHANNKHC_03452) or (IHANNKHC_01351 and IHANNKHC_01352 and IHANNKHC_01353 and IHANNKHC_01354 and IHANNKHC_01355). MetaNetX MNXR103190.
- ATP [cytosol] + H2O [cytosol] + L-Proline [periplasm] => ADP [cytosol] + H+ [cytosol] + Phosphate [cytosol] + L-Proline [cytosol]. L-proline transport via ABC system (periplasm), encoded by (IHANNKHC_00150 and IHANNKHC_04501) or (IHANNKHC_02869 and IHANNKHC_02870) or (IHANNKHC_02868 and IHANNKHC_02869 and IHANNKHC_02870). Rhea 29815, 29816; MetaNetX MNXR103210.
- H+ [periplasm] + L-Proline [periplasm] => H+ [cytosol] + L-Proline [cytosol]. L-proline reversible transport via proton symport (periplasm), encoded by IHANNKHC_00362 or IHANNKHC_00667 or IHANNKHC_01186. Rhea 28963, 28964; MetaNetX MNXR103211.
- Sodium [periplasm] + L-Proline [periplasm] => Sodium [cytosol] + L-Proline [cytosol]. Na+/Proline-L symporter (periplasm), encoded by IHANNKHC_02035. Rhea 28967, 28968; MetaNetX MNXR103197.
- H+ [periplasm] + Psicoselysine [periplasm] => H+ [cytosol] + Psicoselysine [cytosol]. Psicoselysine transport via proton symport (periplasm), no gene assigned. MetaNetX MNXR103227.
- Pseudouridine [periplasm] => Pseudouridine [cytosol]. Pseudouridine transport via permease, no gene assigned.
- ATP [cytosol] + H2O [cytosol] + Putrescine [periplasm] => ADP [cytosol] + H+ [cytosol] + Phosphate [cytosol] + Putrescine [cytosol]. Putrescine transport via ABC system (periplasm) (EC 3.6.3.31), encoded by IHANNKHC_00812 or IHANNKHC_00971 or IHANNKHC_01451 or (IHANNKHC_00812 and IHANNKHC_03011) or (IHANNKHC_01451 and IHANNKHC_03011) or (IHANNKHC_00099 and IHANNKHC_01451 and IHANNKHC_03012) or (IHANNKHC_02649 and IHANNKHC_02650 and IHANNKHC_02651 and IHANNKHC_02652). Rhea 29995, 29996; MetaNetX MNXR103338.
- Ornithine [cytosol] + Putrescine [periplasm] <=> Ornithine [periplasm] + Putrescine [cytosol]. Putrescine/ornithine antiporter (periplasm), no gene assigned. Rhea 28827, 28828; MetaNetX MNXR103336.
- L-Arginine [periplasm] + Ornithine [cytosol] <=> L-Arginine [cytosol] + Ornithine [periplasm]. Arginine/ornithine antiporter (periplasm), encoded by IHANNKHC_01962 or IHANNKHC_03405. Rhea 34991, 34992; MetaNetX MNXR95946.
- L-Arginine [cytosol] + H+ [periplasm] => L-Arginine [periplasm] + H+ [cytosol]. L-arginine transport out via proton antiport (cytoplasm to periplasm), encoded by IHANNKHC_00848. MetaNetX MNXR95954.
- L-Arginine [periplasm] + ATP [cytosol] + H2O [cytosol] => ADP [cytosol] + L-Arginine [cytosol] + H+ [cytosol] + Phosphate [cytosol]. L-arginine transport via ABC system (periplasm) (EC 3.6.3.21), encoded by IHANNKHC_03385 or (IHANNKHC_00150 and IHANNKHC_04501) or (IHANNKHC_00286 and IHANNKHC_03917) or (IHANNKHC_02236 and IHANNKHC_02237 and IHANNKHC_02238) or (IHANNKHC_02657 and IHANNKHC_02658 and IHANNKHC_02659) or (IHANNKHC_02235 and IHANNKHC_02236 and IHANNKHC_02237 and IHANNKHC_02238) or (IHANNKHC_02655 and IHANNKHC_02656 and IHANNKHC_02657 and IHANNKHC_02658 and IHANNKHC_02659). Rhea 29879, 29880; MetaNetX MNXR95952.
- ATP [cytosol] + H2O [cytosol] + Ornithine [periplasm] => ADP [cytosol] + H+ [cytosol] + Ornithine [cytosol] + Phosphate [cytosol]. Ornithine transport via ABC system (periplasm) (EC 3.6.3.21), encoded by IHANNKHC_03385 or (IHANNKHC_00285 and IHANNKHC_00286 and IHANNKHC_04504) or (IHANNKHC_02236 and IHANNKHC_02237 and IHANNKHC_02238) or (IHANNKHC_02235 and IHANNKHC_02236 and IHANNKHC_02237 and IHANNKHC_02238). Rhea 29883, 29884; MetaNetX MNXR102222.
- H+ [periplasm] + Putrescine [periplasm] => H+ [cytosol] + Putrescine [cytosol]. Putrescine transport in via proton symport, encoded by IHANNKHC_00183 or IHANNKHC_00681. Rhea 28891, 28892; MetaNetX MNXR103340.
- Pyridoxamine [periplasm] => Pyridoxamine [cytosol]. Pyridoxamine import, no gene assigned. Rhea 28466, 28467; MetaNetX MNXR103358.
- Pyridoxine [periplasm] => Pyridoxine [cytosol]. Pyridoxine import, no gene assigned. Rhea 28470, 28471; MetaNetX MNXR103364.
- Pyridoxal [periplasm] => Pyridoxal [cytosol]. Pyridoxal import, no gene assigned. Rhea 28462, 28463; MetaNetX MNXR103370.
- Sodium [periplasm] + Pyruvate [periplasm] => Sodium [cytosol] + Pyruvate [cytosol]. Pyruvate transport via sodium symport, no gene assigned. MetaNetX MNXR103387.
- P-methyltoluene [periplasm] => P-methyltoluene [cytosol]. P methyltoluene passive diffusion, no gene assigned. MetaNetX MNXR103388.
- Quinate [periplasm] <=> Quinate [cytosol]. Quinate transport (periplasm), no gene assigned. Rhea 35195, 35196; MetaNetX MNXR103397.
- ATP [cytosol] + H2O [cytosol] + D-Ribose [periplasm] => ADP [cytosol] + H+ [cytosol] + Phosphate [cytosol] + D-Ribose [cytosol]. D-ribose transport via ABC system (periplasm) (EC 3.6.3.17), encoded by IHANNKHC_00173 or IHANNKHC_00708 or (IHANNKHC_00710 and IHANNKHC_01693) or (IHANNKHC_04459 and IHANNKHC_04460) or (IHANNKHC_02217 and IHANNKHC_03316 and IHANNKHC_04460) or (IHANNKHC_04458 and IHANNKHC_04460 and IHANNKHC_04461) or (IHANNKHC_00944 and IHANNKHC_01232 and IHANNKHC_01598 and IHANNKHC_02217) or (IHANNKHC_01229 and IHANNKHC_01230 and IHANNKHC_01231 and IHANNKHC_01232) or (IHANNKHC_04458 and IHANNKHC_04459 and IHANNKHC_04460 and IHANNKHC_04461). Rhea 29903, 29904; MetaNetX MNXR104034.
- H+ [periplasm] + L-Rhamnose [periplasm] => H+ [cytosol] + L-Rhamnose [cytosol]. L-rhamnose transport via proton symport (periplasm), encoded by IHANNKHC_02601. Rhea 29947, 29948; MetaNetX MNXR104041.
- ATP [cytosol] + H2O [cytosol] + Salmochelin-S4 [cytosol] => ADP [cytosol] + H+ [cytosol] + Phosphate [cytosol] + Salmochelin-S4 [periplasm]. Salmochelin S4 transport via ABC system periplasm, encoded by IHANNKHC_04315. MetaNetX MNXR104260.
- Salmochelin-SX [periplasm] <=> Salmochelin-SX [cytosol]. Salmochelin SX facilitated transport periplasm, no gene assigned. MetaNetX MNXR104262.
- H+ [periplasm] + Shikimate [periplasm] => H+ [cytosol] + Shikimate [cytosol]. Shikimate transport in via proton symport (periplasm), encoded by IHANNKHC_01812. Rhea 28971, 28972; MetaNetX MNXR104393.
- ATP [cytosol] + H2O [cytosol] + Sulfite [periplasm] => ADP [cytosol] + H+ [cytosol] + Phosphate [cytosol] + Sulfite [cytosol]. Sulfite transport via ABC system (periplasm), encoded by IHANNKHC_00812. MetaNetX MNXR104458.
- Sodium [periplasm] + Sulfate [periplasm] => Sodium [cytosol] + Sulfate [cytosol]. Sulfate transport via sodium symport, encoded by IHANNKHC_02247.
- ATP [cytosol] + H2O [cytosol] + Sulfoacetate [periplasm] => ADP [cytosol] + H+ [cytosol] + Phosphate [cytosol] + Sulfoacetate [cytosol]. Sulfoacetate transport via ABC system (periplasm), encoded by IHANNKHC_03236 or IHANNKHC_03927 or (IHANNKHC_00883 and IHANNKHC_03237) or (IHANNKHC_02708 and IHANNKHC_03927) or (IHANNKHC_02709 and IHANNKHC_03927) or (IHANNKHC_02603 and IHANNKHC_02708 and IHANNKHC_02709) or (IHANNKHC_02708 and IHANNKHC_02709 and IHANNKHC_03927). MetaNetX MNXR104645.
- ATP [cytosol] + H2O [cytosol] + Taurine [periplasm] => ADP [cytosol] + H+ [cytosol] + Phosphate [cytosol] + Taurine [cytosol]. Taurine transport via ABC system (periplasm) (EC 3.6.3.36), encoded by IHANNKHC_03236 or (IHANNKHC_00883 and IHANNKHC_03237) or (IHANNKHC_00554 and IHANNKHC_00555 and IHANNKHC_00556) or (IHANNKHC_02603 and IHANNKHC_02708 and IHANNKHC_02709). Rhea 14613, 14614; MetaNetX MNXR104732.
- Thiocyanate [periplasm] <=> Thiocyanate [cytosol]. Thiocyanate transport via diffusion  periplasm to periplasm, spontaneous (no gene).
- H+ [periplasm] + Thymidine [periplasm] => H+ [cytosol] + Thymidine [cytosol]. Thymidine transport in via proton symport (periplasm), encoded by IHANNKHC_03929 or IHANNKHC_04448. Rhea 29955, 29956; MetaNetX MNXR104818.
- ATP [cytosol] + H2O [cytosol] + Thiamin [periplasm] => ADP [cytosol] + H+ [cytosol] + Phosphate [cytosol] + Thiamin [cytosol]. Thiamine transport via ABC system (periplasm), encoded by IHANNKHC_01144 and IHANNKHC_01145 and IHANNKHC_01146. MetaNetX MNXR138862.
- H+ [periplasm] + Thymine [cytosol] => H+ [cytosol] + Thymine [periplasm]. Thymine transport out via proton antiport (periplasm), no gene assigned. MetaNetX MNXR104854.
- 2 4 6 Trinitrotoluene [periplasm] => 2 4 6 Trinitrotoluene [cytosol]. Trinitrotoluene transport via diffusion  periplasm to cytosol  irreversible, no gene assigned.
- H+ [periplasm] + Tetracycline [periplasm] => H+ [cytosol] + Tetracycline [cytosol]. Tetracycline transport, no gene assigned.
- H+ [periplasm] + Urate [periplasm] => H+ [cytosol] + Urate [cytosol]. Uric acid transporter, no gene assigned.
- Urea [periplasm] <=> Urea [cytosol]. Urea transport via facilitate diffusion (periplasm), encoded by IHANNKHC_02451. Rhea 32799, 32800; MetaNetX MNXR105156.
- H+ [periplasm] + Uridine [periplasm] => H+ [cytosol] + Uridine [cytosol]. Uridine transport in via proton symport (periplasm), encoded by IHANNKHC_03929 or IHANNKHC_04448. Rhea 29951, 29952; MetaNetX MNXR105166.
- H+ [periplasm] + Vanillate [periplasm] => H+ [cytosol] + Vanillate [cytosol]. Vanillateproton symport transport, encoded by IHANNKHC_03125. MetaNetX MNXR105192.
- H+ [periplasm] + Vanillin [periplasm] => H+ [cytosol] + Vanillin [cytosol]. Vanillinproton symport transport, encoded by IHANNKHC_03125. MetaNetX MNXR105211.
- H+ [periplasm] + Xanthine [periplasm] => H+ [cytosol] + Xanthine [cytosol]. Xanthine transport in via proton symport (periplasm), encoded by IHANNKHC_00014 or IHANNKHC_02379. Rhea 29663, 29664; MetaNetX MNXR105227.
- Xanthine [periplasm] <=> Xanthine [cytosol]. Xanthine reversible transport (periplasm), no gene assigned. MetaNetX MNXR105226.
- H+ [periplasm] + Xanthosine [periplasm] => H+ [cytosol] + Xanthosine [cytosol]. Xanthosine transport via proton symport (periplasm), encoded by IHANNKHC_04429. Rhea 28939, 28940; MetaNetX MNXR105246.
- H+ [periplasm] + L-Xylulose [periplasm] => H+ [cytosol] + L-Xylulose [cytosol]. L-xylulose transport in via proton symport (periplasm), no gene assigned. MetaNetX MNXR138930.
- ATP [cytosol] + H2O [cytosol] + D-Xylose [periplasm] => ADP [cytosol] + H+ [cytosol] + Phosphate [cytosol] + D-Xylose [cytosol]. D-xylose transport via ABC system (periplasm), encoded by IHANNKHC_00708 or IHANNKHC_01596. Rhea 29899, 29900; MetaNetX MNXR105268.
- H+ [periplasm] + D-Xylose [periplasm] => H+ [cytosol] + D-Xylose [cytosol]. D-xylose transport in via proton symport (periplasm), encoded by IHANNKHC_01383. Rhea 28959, 28960; MetaNetX MNXR105271.
- 4-Hydroxybenzoate [cytosol] + H+ [periplasm] => 4-Hydroxybenzoate [periplasm] + H+ [cytosol]. 4-hydroxybenzoate transport out via antiporter, encoded by IHANNKHC_02095 and IHANNKHC_02096.
- 4-Hydroxybenzoate [periplasm] + H+ [periplasm] => 4-Hydroxybenzoate [cytosol] + H+ [cytosol]. UHBZ1t LPAREN pp RPAREN, encoded by IHANNKHC_02624. MetaNetX MNXR105109.
- L-Alanine [periplasm] + ATP [cytosol] + H2O [cytosol] => ADP [cytosol] + L-Alanine [cytosol] + H+ [cytosol] + Phosphate [cytosol]. L-alanine transport via ABC system (periplasm), encoded by IHANNKHC_01275 or (IHANNKHC_00627 and IHANNKHC_00628 and IHANNKHC_00629 and IHANNKHC_00631) or (IHANNKHC_00627 and IHANNKHC_00628 and IHANNKHC_00629 and IHANNKHC_00630 and IHANNKHC_00631). MetaNetX MNXR95703.
- L-Alanine [cytosol] => L-Alanine [periplasm]. L-alanine export via facilited diffusion, no gene assigned.
- L-Alanine [periplasm] + H+ [periplasm] => L-Alanine [cytosol] + H+ [cytosol]. L-alanine transport in via proton symport (periplasm), encoded by IHANNKHC_04700. Rhea 29443, 29444; MetaNetX MNXR95704.
- L-Alanine [periplasm] + Sodium [periplasm] => L-Alanine [cytosol] + Sodium [cytosol]. L-alanine transport in via sodium symport (periplasm), encoded by IHANNKHC_03187. Rhea 29283, 29284; MetaNetX MNXR95692.
- L-Arabinose [periplasm] + ATP [cytosol] + H2O [cytosol] => ADP [cytosol] + L-Arabinose [cytosol] + H+ [cytosol] + Phosphate [cytosol]. L-arabinose transport via ABC system (periplasm) (EC 3.6.3.17), encoded by IHANNKHC_04466 and IHANNKHC_04467 and IHANNKHC_04468. MetaNetX MNXR95935.
- L-Arabinose [cytosol] + H+ [periplasm] => L-Arabinose [periplasm] + H+ [cytosol]. L-arabinose transport via proton antiport (periplasm), encoded by IHANNKHC_00809 or IHANNKHC_02594. MetaNetX MNXR95937.
- L-Arabinose [periplasm] + H+ [periplasm] => L-Arabinose [cytosol] + H+ [cytosol]. L-arabinose transport via proton symport (periplasm), encoded by IHANNKHC_04179. MetaNetX MNXR95936.
- 1,5-Diaminopentane [cytosol] + H+ [periplasm] + L-Lysine [periplasm] => 1,5-Diaminopentane [periplasm] + H+ [cytosol] + L-Lysine [cytosol]. Lysine/Cadaverine antiporter (periplasm), no gene assigned. MetaNetX MNXR96445.
- H+ [periplasm] + L-Lysine [cytosol] => H+ [cytosol] + L-Lysine [periplasm]. L-lysine transport out via proton antiport (cytoplasm to periplasm), encoded by IHANNKHC_00820 or IHANNKHC_00848. MetaNetX MNXR101267.
- ATP [cytosol] + H2O [cytosol] + L-Lysine [periplasm] => ADP [cytosol] + H+ [cytosol] + L-Lysine [cytosol] + Phosphate [cytosol]. L-lysine transport via ABC system (periplasm) (EC 3.6.3.21), encoded by IHANNKHC_03385 or (IHANNKHC_00286 and IHANNKHC_03917) or (IHANNKHC_00285 and IHANNKHC_00286 and IHANNKHC_04504) or (IHANNKHC_02236 and IHANNKHC_02237 and IHANNKHC_02238) or (IHANNKHC_02235 and IHANNKHC_02236 and IHANNKHC_02237 and IHANNKHC_02238) or (IHANNKHC_04501 and IHANNKHC_04502 and IHANNKHC_04503 and IHANNKHC_04504). Rhea 29887, 29888; MetaNetX MNXR101265.
- H+ [periplasm] + L-Lysine [periplasm] => H+ [cytosol] + L-Lysine [cytosol]. L-lysine transport in via proton symport (periplasm), encoded by IHANNKHC_04144. Rhea 28911, 28912; MetaNetX MNXR101266.
- Choline [periplasm] + H+ [periplasm] => Choline [cytosol] + H+ [cytosol]. Choline transport via proton symport (periplasm), encoded by IHANNKHC_04036. Rhea 28843, 28844; MetaNetX MNXR96692.
- Choline [cytosol] + H+ [periplasm] => Choline [periplasm] + H+ [cytosol]. Choline transport via proton antiport (periplasm), encoded by IHANNKHC_04533.
- Citrate [cytosol] + H+ [periplasm] => Citrate [periplasm] + H+ [cytosol]. Citrate transport out via proton antiport (periplasm), no gene assigned. MetaNetX MNXR96747.
- Citrate [periplasm] + H+ [periplasm] => Citrate [cytosol] + H+ [cytosol]. Citrate proton symport periplasm, encoded by IHANNKHC_02609 or IHANNKHC_03554 or IHANNKHC_04813. Rhea 32123, 32124; MetaNetX MNXR96746.
- ATP [cytosol] + D-Carnitine [periplasm] + H2O [cytosol] => ADP [cytosol] + D-Carnitine [cytosol] + H+ [cytosol] + Phosphate [cytosol]. D-carnitine transport via ABC system (periplasm), encoded by (IHANNKHC_02869 and IHANNKHC_02870) or (IHANNKHC_02868 and IHANNKHC_02869 and IHANNKHC_02870). MetaNetX MNXR96902.
- D-Carnitine [cytosol] + L-Carnitine [periplasm] => D-Carnitine [periplasm] + L-Carnitine [cytosol]. L-carnitine/D-carnitine antiporter (periplasm), no gene assigned. MetaNetX MNXR96909.
- D-Carnitine [periplasm] + H+ [periplasm] => D-Carnitine [cytosol] + H+ [cytosol]. D-carnitine outward transport (H+ antiport), encoded by IHANNKHC_00667 or IHANNKHC_01186. MetaNetX MNXR96903.
- ATP [cytosol] + Chromate [periplasm] + H2O [cytosol] => ADP [cytosol] + Chromate [cytosol] + H+ [cytosol] + Phosphate [cytosol]. Chromate transport via ABC system (periplasm), encoded by IHANNKHC_00812. MetaNetX MNXR96912.
- Chromate [cytosol] + H+ [periplasm] => Chromate [periplasm] + H+ [cytosol]. Chromate transport out via proton antiport (cytoplasm to periplasm), encoded by IHANNKHC_04517. MetaNetX MNXR96913.
- ATP [cytosol] + L-Cysteine [cytosol] + H2O [cytosol] => ADP [cytosol] + L-Cysteine [periplasm] + H+ [cytosol] + Phosphate [cytosol]. L-cysteine export via ABC system (cytoplasm to periplasm) (EC 3.6.3.21), encoded by IHANNKHC_02670 and IHANNKHC_02671. Rhea 29783, 29784; MetaNetX MNXR97026.
- ATP [cytosol] + L-Cysteine [periplasm] + H2O [cytosol] => ADP [cytosol] + L-Cysteine [cytosol] + H+ [cytosol] + Phosphate [cytosol]. L-cysteine uptake via ABC system (periplasm) (EC 3.6.3.21), encoded by (IHANNKHC_02027 and IHANNKHC_02290 and IHANNKHC_03886) or (IHANNKHC_02027 and IHANNKHC_03886 and IHANNKHC_03916). Rhea 29783, 29784; MetaNetX MNXR97025.
- L-Cysteine [cytosol] => L-Cysteine [periplasm]. L-cysteine export via facilitated transport, encoded by IHANNKHC_02008 or IHANNKHC_02440 or IHANNKHC_04497. Rhea 29655, 29656; MetaNetX MNXR97029.
- D Arabinose [periplasm] + ATP [cytosol] + H2O [cytosol] => ADP [cytosol] + D Arabinose [cytosol] + H+ [cytosol] + Phosphate [cytosol]. D-arabinose transport via ABC system (periplasm), encoded by IHANNKHC_04466 and IHANNKHC_04467 and IHANNKHC_04468. MetaNetX MNXR95934.
- D Arabinose [cytosol] + H+ [periplasm] => D Arabinose [periplasm] + H+ [cytosol]. D-arabinose transport via proton antiport (periplasm), encoded by IHANNKHC_02594. MetaNetX MNXR97149.
- Formate [periplasm] + H+ [periplasm] => Formate [cytosol] + H+ [cytosol]. Formate transport via proton symport (uptake only, periplasm), encoded by IHANNKHC_02681. MetaNetX MNXR99621.
- Formate [cytosol] => Formate [periplasm]. Formate transport via diffusion (cytoplasm to periplasm), encoded by IHANNKHC_02681. Rhea 29679, 29680; MetaNetX MNXR99620.
- Formate [cytosol] + Oxalate [periplasm] <=> Formate [periplasm] + Oxalate [cytosol]. Oxalate:Formate antiporter (periplasm), encoded by IHANNKHC_03948. MetaNetX MNXR102242.
- ATP [cytosol] + Glycine betaine [periplasm] + H2O [cytosol] => ADP [cytosol] + Glycine betaine [cytosol] + H+ [cytosol] + Phosphate [cytosol]. Glycine betaine transport via ABC system (periplasm), encoded by IHANNKHC_00522 or (IHANNKHC_02868 and IHANNKHC_02869 and IHANNKHC_02870). Rhea 32783, 32784; MetaNetX MNXR100314.
- Glycine betaine [cytosol] + H+ [periplasm] => Glycine betaine [periplasm] + H+ [cytosol]. Glycine betaine transport via proton antiport (periplasm), encoded by IHANNKHC_04533.
- Glycine betaine [periplasm] + H+ [periplasm] => Glycine betaine [cytosol] + H+ [cytosol]. Glycine betaine transport via proton symport (periplasm), encoded by IHANNKHC_00667. MetaNetX MNXR100315.
- Glycine [periplasm] + H+ [periplasm] => Glycine [cytosol] + H+ [cytosol]. Glycine transport in via proton symport (periplasm), encoded by IHANNKHC_04700. Rhea 28899, 28900; MetaNetX MNXR100368.
- Glycine [cytosol] <=> Glycine [periplasm]. Glycine transport via facillitated diffusion, encoded by IHANNKHC_02451.
- Glycine [periplasm] + Sodium [periplasm] => Glycine [cytosol] + Sodium [cytosol]. Glycine transport in via sodium symport (periplasm), encoded by IHANNKHC_03187. MetaNetX MNXR100351.
- Guanosine [periplasm] + H+ [periplasm] => Guanosine [cytosol] + H+ [cytosol]. Guanosine transport in via proton symport (periplasm), encoded by IHANNKHC_04448. MetaNetX MNXR100434.
- Guanosine [cytosol] + H+ [periplasm] => Guanosine [periplasm] + H+ [cytosol]. Guanosine transport out via proton antiport (periplasm), encoded by IHANNKHC_01645.
- ATP [cytosol] + Reduced glutathione [cytosol] + H2O [cytosol] => ADP [cytosol] + Reduced glutathione [periplasm] + H+ [cytosol] + Phosphate [cytosol]. Glutathione export via ABC system (cytoplasm to periplasm), encoded by IHANNKHC_00411 or (IHANNKHC_02670 and IHANNKHC_02671). Rhea 29787, 29788; MetaNetX MNXR100447.
- ATP [cytosol] + Reduced glutathione [periplasm] + H2O [cytosol] => ADP [cytosol] + Reduced glutathione [cytosol] + H+ [cytosol] + Phosphate [cytosol]. Reduced glutathione via ABC system (periplasm), encoded by IHANNKHC_02631 and IHANNKHC_02632 and IHANNKHC_02633 and IHANNKHC_02634. Rhea 29787, 29788; MetaNetX MNXR100448.
- ATP [cytosol] + H2O [cytosol] + L-Isoleucine [periplasm] => ADP [cytosol] + H+ [cytosol] + L-Isoleucine [cytosol] + Phosphate [cytosol]. L-isoleucine transport via ABC system (periplasm), encoded by IHANNKHC_01275 or IHANNKHC_01277 or (IHANNKHC_00150 and IHANNKHC_04501) or (IHANNKHC_00627 and IHANNKHC_00628 and IHANNKHC_00629 and IHANNKHC_00631) or (IHANNKHC_01275 and IHANNKHC_01276 and IHANNKHC_01277 and IHANNKHC_01278) or (IHANNKHC_00627 and IHANNKHC_00628 and IHANNKHC_00629 and IHANNKHC_00630 and IHANNKHC_00631). Rhea 29819, 29820; MetaNetX MNXR100821.
- H+ [periplasm] + L-Isoleucine [cytosol] => H+ [cytosol] + L-Isoleucine [periplasm]. L-isoleucine transport out via proton antiport (periplasm), no gene assigned.
- H+ [periplasm] + L-Isoleucine [periplasm] => H+ [cytosol] + L-Isoleucine [cytosol]. L-isoleucine reversible transport via proton symport (periplasm), encoded by IHANNKHC_00361. MetaNetX MNXR100822.
- H+ [periplasm] + Inosine [periplasm] => H+ [cytosol] + Inosine [cytosol]. Inosine transport in via proton symport (periplasm), encoded by IHANNKHC_03929 or IHANNKHC_04429 or IHANNKHC_04448. Rhea 29963, 29964; MetaNetX MNXR100850.
- H+ [periplasm] + Inosine [cytosol] => H+ [cytosol] + Inosine [periplasm]. Inosine transport out via proton antiport (perisplasm), encoded by IHANNKHC_01645.
- H+ [periplasm] + Lactose [cytosol] => H+ [cytosol] + Lactose [periplasm]. Lactose transport via proton aniport (periplasm), encoded by IHANNKHC_00809 or IHANNKHC_01141 or IHANNKHC_02594. Rhea 28863, 28864; MetaNetX MNXR101026.
- H+ [periplasm] + Lactose [periplasm] => H+ [cytosol] + Lactose [cytosol]. Lactose transport via proton symport (periplasm), encoded by IHANNKHC_03179. Rhea 28867, 28868; MetaNetX MNXR101025.
- ATP [cytosol] + H2O [cytosol] + L-Leucine [periplasm] => ADP [cytosol] + H+ [cytosol] + L-Leucine [cytosol] + Phosphate [cytosol]. L-leucine transport via ABC system (periplasm), encoded by IHANNKHC_01275 or IHANNKHC_01277 or (IHANNKHC_00150 and IHANNKHC_04501) or (IHANNKHC_00627 and IHANNKHC_00628 and IHANNKHC_00629) or (IHANNKHC_00627 and IHANNKHC_00628 and IHANNKHC_00629 and IHANNKHC_00630) or (IHANNKHC_00627 and IHANNKHC_00628 and IHANNKHC_00629 and IHANNKHC_00631) or (IHANNKHC_01275 and IHANNKHC_01276 and IHANNKHC_01277 and IHANNKHC_01278) or (IHANNKHC_00627 and IHANNKHC_00628 and IHANNKHC_00629 and IHANNKHC_00630 and IHANNKHC_00631). Rhea 29807, 29808; MetaNetX MNXR101054.
- H+ [periplasm] + L-Leucine [cytosol] => H+ [cytosol] + L-Leucine [periplasm]. L-leucine transport out via proton antiport (periplasm), encoded by IHANNKHC_04091.
- H+ [periplasm] + L-Leucine [periplasm] => H+ [cytosol] + L-Leucine [cytosol]. L-leucine reversible transport via proton symport (periplasm), encoded by IHANNKHC_00361. MetaNetX MNXR101055.
- H+ [periplasm] + Melibiose [periplasm] => H+ [cytosol] + Melibiose [cytosol]. Melibiose transport in via symport (periplasm), encoded by IHANNKHC_03179. MetaNetX MNXR138587.
- H+ [periplasm] + Melibiose [cytosol] => H+ [cytosol] + Melibiose [periplasm]. Melibiose transport in via antiport (periplasm), encoded by IHANNKHC_00809 or IHANNKHC_02594. MetaNetX MNXR138588.
- ATP [cytosol] + H2O [cytosol] + L-Methionine [periplasm] => ADP [cytosol] + H+ [cytosol] + L-Methionine [cytosol] + Phosphate [cytosol]. L-methionine transport via ABC system (periplasm), encoded by (IHANNKHC_00150 and IHANNKHC_04501) or (IHANNKHC_02579 and IHANNKHC_02580) or (IHANNKHC_04890 and IHANNKHC_04891) or (IHANNKHC_04890 and IHANNKHC_04892) or (IHANNKHC_02579 and IHANNKHC_02580 and IHANNKHC_02581) or (IHANNKHC_04890 and IHANNKHC_04891 and IHANNKHC_04892). Rhea 29779, 29780; MetaNetX MNXR101489.
- H+ [periplasm] + L-Methionine [cytosol] => H+ [cytosol] + L-Methionine [periplasm]. L-methionine tranport out via proton antiport (periplasm), encoded by IHANNKHC_04091.
- Manganese [cytosol] => Manganese [periplasm]. Manganese transport in via permease (no H+), encoded by IHANNKHC_01377.
- H+ [periplasm] + Manganese [periplasm] => H+ [cytosol] + Manganese [cytosol]. Manganese (Mn+2) transport in via proton symport (periplasm), encoded by IHANNKHC_03930 or (IHANNKHC_04440 and IHANNKHC_04442). Rhea 29007, 29008; MetaNetX MNXR101681.
- H+ [periplasm] + L-Phenylalanine [periplasm] => H+ [cytosol] + L-Phenylalanine [cytosol]. L-phenylalanine reversible transport via proton symport (periplasm), encoded by IHANNKHC_00659 or IHANNKHC_01095 or IHANNKHC_02887. Rhea 28923, 28924; MetaNetX MNXR102635.
- L-Phenylalanine [cytosol] => L-Phenylalanine [periplasm]. L-phenylalanine transport out (periplasm), encoded by IHANNKHC_02887.
- H+ [periplasm] + L-Serine [periplasm] => H+ [cytosol] + L-Serine [cytosol]. L-serine reversible transport via proton symport (periplasm), encoded by IHANNKHC_02638. Rhea 28887, 28888; MetaNetX MNXR104352.
- L-Serine [cytosol] => L-Serine [periplasm]. L-serine export via facilitated transport, encoded by IHANNKHC_02008.
- Sodium [periplasm] + L-Serine [periplasm] => Sodium [cytosol] + L-Serine [cytosol]. L-serine via sodium symport (periplasm), encoded by IHANNKHC_01455. Rhea 29575, 29576; MetaNetX MNXR104346.
- ATP [cytosol] + H2O [cytosol] + Spermidine [periplasm] => ADP [cytosol] + H+ [cytosol] + Phosphate [cytosol] + Spermidine [cytosol]. Spermidine transport via ABC system (periplasm) (EC 3.6.3.31), encoded by IHANNKHC_01451 or (IHANNKHC_00812 and IHANNKHC_03011) or (IHANNKHC_01451 and IHANNKHC_03011) or (IHANNKHC_00099 and IHANNKHC_01451 and IHANNKHC_03012). Rhea 29999, 30000; MetaNetX MNXR104494.
- H+ [periplasm] + Spermidine [cytosol] => H+ [cytosol] + Spermidine [periplasm]. Spermidine transport out via proton antiport (periplasm), encoded by IHANNKHC_00929 and IHANNKHC_00930. Rhea 28735, 28736; MetaNetX MNXR104497.
- ATP [cytosol] + H2O [cytosol] + L-Threonine [periplasm] => ADP [cytosol] + H+ [cytosol] + Phosphate [cytosol] + L-Threonine [cytosol]. L-threonine transport via ABC system (periplasm), encoded by IHANNKHC_01275 or (IHANNKHC_00627 and IHANNKHC_00628 and IHANNKHC_00629 and IHANNKHC_00631) or (IHANNKHC_00627 and IHANNKHC_00628 and IHANNKHC_00629 and IHANNKHC_00630 and IHANNKHC_00631). MetaNetX MNXR104849.
- H+ [periplasm] + L-Threonine [cytosol] => H+ [cytosol] + L-Threonine [periplasm]. L-threonine efflux transport via proton antiport (periplasm), encoded by IHANNKHC_01071 or IHANNKHC_01753 or IHANNKHC_02204 or IHANNKHC_04207. Rhea 28995, 28996; MetaNetX MNXR104851.
- Sodium [periplasm] + L-Threonine [periplasm] => Sodium [cytosol] + L-Threonine [cytosol]. L-threonine  via sodium symport (periplasm), encoded by IHANNKHC_01455. MetaNetX MNXR104842.
- H+ [periplasm] + L-Tryptophan [periplasm] => H+ [cytosol] + L-Tryptophan [cytosol]. L-tryptophan reversible transport via proton symport (periplasm), encoded by IHANNKHC_00659 or IHANNKHC_01095 or IHANNKHC_02887 or IHANNKHC_03813. Rhea 28879, 28880; MetaNetX MNXR104950.
- L-Tryptophan [cytosol] => L-Tryptophan [periplasm]. L-tryptophan transport out (periplasm), encoded by IHANNKHC_02887.
- H+ [periplasm] + L-Tyrosine [periplasm] => H+ [cytosol] + L-Tyrosine [cytosol]. L-tyrosine reversible transport via proton symport (periplasm), encoded by IHANNKHC_00659 or IHANNKHC_01095 or IHANNKHC_02887. Rhea 28875, 28876; MetaNetX MNXR105003.
- L-Tyrosine [cytosol] => L-Tyrosine [periplasm]. L-tyrosine transport out (periplasm), encoded by IHANNKHC_02887.
- H+ [periplasm] + Uracil [periplasm] => H+ [cytosol] + Uracil [cytosol]. Uracil transport in via proton symport (periplasm), encoded by IHANNKHC_01808 or IHANNKHC_04693. Rhea 29239, 29240; MetaNetX MNXR105148.
- Uracil [cytosol] => Uracil [periplasm]. Uracil export via facillitated diffusion (periplasm), no gene assigned.
- ATP [cytosol] + H2O [cytosol] + L-Valine [periplasm] => ADP [cytosol] + H+ [cytosol] + Phosphate [cytosol] + L-Valine [cytosol]. L-valine transport via ABC system (periplasm), encoded by IHANNKHC_01275 or IHANNKHC_01277 or (IHANNKHC_00150 and IHANNKHC_04501) or (IHANNKHC_00627 and IHANNKHC_00628 and IHANNKHC_00629 and IHANNKHC_00631) or (IHANNKHC_01275 and IHANNKHC_01276 and IHANNKHC_01277 and IHANNKHC_01278) or (IHANNKHC_00627 and IHANNKHC_00628 and IHANNKHC_00629 and IHANNKHC_00630 and IHANNKHC_00631). Rhea 29803, 29804; MetaNetX MNXR105187.
- H+ [periplasm] + L-Valine [cytosol] => H+ [cytosol] + L-Valine [periplasm]. L-valine transport out via proton antiport (periplasm), encoded by IHANNKHC_02866 and IHANNKHC_02867.
- H+ [periplasm] + L-Valine [periplasm] => H+ [cytosol] + L-Valine [cytosol]. L-valine reversible transport via proton symport (periplasm), encoded by IHANNKHC_00361 or (IHANNKHC_02866 and IHANNKHC_02867). MetaNetX MNXR105188.